AGORA 1.03 Citrobacter youngae ATCC 29220: Lysine metabolism
Organism: Citrobacter youngae ATCC 29220
11 reactions and 13 genes.

1. 6-Amino-2-oxohexanoate cyclation (AOXHEXCYCL)
   6-amino-2-oxohexanoic acid <-> 1-piperideine-2-carboxylate + H2O  (cytosol)

2. N-acetyl-L,L-diaminopimelate deacetylase (DAPDA), EC 3.5.1.47
   H2O + N6-Acetyl-LL-2,6-diaminoheptanedioate <-> LL-2,6-Diaminoheptanedioate + acetate  (cytosol)
   Genes: 500640.5.peg.4156

3. diaminopimelate epimerase (DAPE), EC 5.1.1.7
   LL-2,6-Diaminoheptanedioate <-> meso-2,6-Diaminoheptanedioate  (cytosol)
   Genes: 500640.5.peg.4538

4. diaminopimelate decarboxylase (DAPDC), EC 4.1.1.20
   meso-2,6-Diaminoheptanedioate + H+ -> CO2 + L-lysinium(1+)  (cytosol)
   Genes: 500640.5.peg.4244

5. lysine decarboxylase (LYSDC), EC 4.1.1.18
   H+ + L-lysinium(1+) -> 1,5-Diaminopentane + CO2  (cytosol)
   Genes: 500640.5.peg.986

6. dihydrodipicolinate synthase (DHDPS)
   L-Aspartate 4-semialdehyde + pyruvate -> 2,3-Dihydrodipicolinate + 2 H2O + H+  (cytosol)
   Genes: 500640.5.peg.1404 or 500640.5.peg.1548 or 500640.5.peg.2616 or 500640.5.peg.2731 or 500640.5.peg.4645

7. dihydrodipicolinate reductase (NADPH) (DHDPRy), EC 1.3.1.26
   2,3-Dihydrodipicolinate + H+ + NADPH -> NADP+ + 2,3,4,5-Tetrahydrodipicolinate  (cytosol)
   Genes: 500640.5.peg.832

8. tetrahydrodipicolinate succinylase (THDPS), EC 2.3.1.117
   H2O + Succinyl-CoA + 2,3,4,5-Tetrahydrodipicolinate -> CoA + N-Succinyl-2-L-amino-6-oxoheptanedioate  (cytosol)
   Genes: 500640.5.peg.966

9. succinyldiaminopimelate transaminase (SDPTA), EC 2.6.1.17
   2-Oxoglutarate + N-Succinyl-LL-2,6-diaminoheptanedioate <-> L-glutamate(1-) + N-Succinyl-2-L-amino-6-oxoheptanedioate  (cytosol)
   Genes: 500640.5.peg.403

10. L-2-Amino-6-oxopimelate conversion to 2,3,4,5-Tetrahydrodipicolinate (spontaneous) (L2A6ODs)
   L-2-Amino-6-oxopimelate -> H2O + H+ + 2,3,4,5-Tetrahydrodipicolinate  (cytosol)

11. succinyl-diaminopimelate desuccinylase (SDPDS), EC 3.5.1.18
   H2O + N-Succinyl-LL-2,6-diaminoheptanedioate -> LL-2,6-Diaminoheptanedioate + Succinate  (cytosol)
   Genes: 500640.5.peg.2723

Genes: 500640.5.peg.4156, 500640.5.peg.4244, 500640.5.peg.4538, 500640.5.peg.832, 500640.5.peg.1404, 500640.5.peg.1548, 500640.5.peg.2616, 500640.5.peg.2731, 500640.5.peg.4645, 500640.5.peg.986, 500640.5.peg.2723, 500640.5.peg.403, 500640.5.peg.966